One subsystem of SRR9220299.asm1 (Gibbons-Lab/2021_microbiome_course_data), a genome-scale metabolic model of an organism or community that the file does not name: 47 reactions and 39 genes.
The model file names no subsystems; reactions are grouped by the subsystem or pathway that their identifiers have in BiGG, VMH, KEGG or MetaCyc, so a group may be only a fragment of its pathway.

- Calcium [cytosol] + Sodium [periplasm] ⇌ Calcium [periplasm] + Sodium [cytosol]. Calcium / sodium antiporter (1:1), no gene assigned. Rhea 29255, 29256; MetaNetX MNXR96460.
- ATP [cytosol] + Copper [cytosol] + H2O [cytosol] → ADP [cytosol] + Copper [periplasm] + H+ [cytosol] + Phosphate [cytosol]. Copper (Cu+2) ABC transporter (periplasm) (EC 3.6.3.4), encoded by k141_243_10 or k141_377_16. Rhea 10376, 10377; MetaNetX MNXR96950.
- ATP [cytosol] + Fe2+ [periplasm] + H2O [cytosol] → ADP [cytosol] + Fe2+ [cytosol] + H+ [cytosol] + Phosphate [cytosol]. Iron (II) transport via ABC system (periplasm), encoded by k141_163_3 or k141_69_40. MetaNetX MNXR99504.
- Fe2+ [periplasm] + H+ [periplasm] → Fe2+ [cytosol] + H+ [cytosol]. Iron (II) transport in via proton symport (periplasm), encoded by k141_243_173. Rhea 29579, 29580; MetaNetX MNXR99501.
- ATP [cytosol] + Fe(III)dicitrate [periplasm] + H2O [cytosol] → ADP [cytosol] + 2 Citrate [cytosol] + Iron (Fe3+) [cytosol] + H+ [cytosol] + Phosphate [cytosol]. Iron transport from ferric-dicitrate via ABC system (periplasm), encoded by k141_125_9 or k141_266_7 or k141_446_14. MetaNetX MNXR99508.
- ATP [cytosol] + Iron (Fe3+) [periplasm] + H2O [cytosol] → ADP [cytosol] + Iron (Fe3+) [cytosol] + H+ [cytosol] + Phosphate [cytosol]. Iron (III) transport via ABC system (periplasm to cytoplasm) (EC 3.6.3.30), encoded by k141_243_85. Rhea 12332, 12333; MetaNetX MNXR99525.
- ATP [cytosol] + Fe-enterobactin [periplasm] + H2O [cytosol] → ADP [cytosol] + Fe-enterobactin [cytosol] + H+ [cytosol] + Phosphate [cytosol]. Fe-enterobactin transport via ABC system (periplasm) (EC 3.6.3.34), no gene assigned. MetaNetX MNXR99546.
- FADH2 + 2 Fe-enterobactin → 2 Enterochelin + FAD + 2 Fe2+ + 2 H+ in the cytosol. Fe-enterobactin reduction (Fe(III)-unloading), no gene assigned. MetaNetX MNXR99543.
- Enterochelin [periplasm] + H+ [periplasm] → Enterochelin [extracellular space] + H+ [cytosol]. Enterochelin transport (secretion periplasm), no gene assigned. MetaNetX MNXR99548.
- Hydrogen sulfide + 2 O2 → 2 H+ + Sulfate in the cytosol. Hydrogen sulfide oxidation, spontaneous (no gene). MetaNetX MNXR100493.
- ATP [cytosol] + H2O [cytosol] + Mercury charged 2 [cytosol] → ADP [cytosol] + H+ [cytosol] + Mercury charged 2 [periplasm] + Phosphate [cytosol]. Mercury (Hg+2) ABC transporter (periplasm), encoded by k141_377_16. MetaNetX MNXR100623.
- ATP [cytosol] + H2O [cytosol] + Magnesium [periplasm] → ADP [cytosol] + H+ [cytosol] + Magnesium [cytosol] + Phosphate [cytosol]. Magnesium (Mg+2) ABC transporter (ubtake, periplasm) (EC 3.6.3.2), encoded by k141_100_65 or k141_46_1. Rhea 10260, 10261; MetaNetX MNXR101505.
- 2 H+ [periplasm] + Sodium [cytosol] → 2 H+ [cytosol] + Sodium [periplasm]. Sodium proton antiporter (H:NA is 2) (periplasm), encoded by k141_69_24. Rhea 29251, 29252; MetaNetX MNXR101915.
- H+ [periplasm] + Sodium [cytosol] → H+ [cytosol] + Sodium [periplasm]. Sodium transport out via proton antiport (cytoplasm to periplasm), encoded by k141_30_1. Rhea 29419, 29420; MetaNetX MNXR101803.
- Ammonium [periplasm] ⇌ Ammonium [cytosol]. Ammonia reversible transport (periplasm), encoded by k141_328_95 (can also be spontaneous). Rhea 28747, 28748; MetaNetX MNXR101950.
- O2 [periplasm] ⇌ O2 [cytosol]. O2 transport via diffusion (periplasm), spontaneous (no gene). MetaNetX MNXR102090.
- H+ [periplasm] + Phosphate [periplasm] → H+ [cytosol] + Phosphate [cytosol]. Phosphate reversible transport via symport (periplasm), encoded by k141_293_64. Rhea 29939, 29940; MetaNetX MNXR102872.
- ATP [cytosol] + H2O [cytosol] + Phosphate [periplasm] → ADP [cytosol] + H+ [cytosol] + 2 Phosphate [cytosol]. Phosphate transport via ABC system (uptake, periplasm) (EC 3.6.3.27), encoded by (k141_243_111 and k141_243_113) or (k141_243_111 and k141_243_112 and k141_243_113) or (k141_243_110 and k141_243_111 and k141_243_112 and k141_243_113). Rhea 24440, 24441; MetaNetX MNXR102870.
- ATP [cytosol] + H2O [cytosol] + Salmochelin-S4-Fe-III [periplasm] → ADP [cytosol] + H+ [cytosol] + Phosphate [cytosol] + Salmochelin-S4-Fe-III [cytosol]. Salmochelin S4 Fe III transport via ABC system periplasm, no gene assigned. MetaNetX MNXR104256.
- FADH2 + 2 Salmochelin-S4-Fe-III → FAD + 2 Fe2+ + 4 H+ + 2 Salmochelin-S4 in the cytosol. Salmochelin S4 Fe III reduction Fe III unloading, no gene assigned. MetaNetX MNXR104253.
- H+ [periplasm] + Salmochelin-S4 [periplasm] → H+ [cytosol] + Salmochelin-S4 [extracellular space]. Salmochelin S4 transport secretion periplasm, no gene assigned. MetaNetX MNXR104261.
- Selenite [extracellular space] ⇌ Selenite [cytosol]. Selenite transport via diffusion, cytosol, no gene assigned. Rhea 34891, 34892; MetaNetX MNXR104325.
- ATP [cytosol] + H2O [cytosol] + Selenate [periplasm] → ADP [cytosol] + H+ [cytosol] + Phosphate [cytosol] + Selenate [cytosol]. Selenatenate transport via ABC system (periplasm), encoded by k141_163_3 or k141_243_85 or k141_367_142 or (k141_205_41 and k141_243_85).
- Selenate [extracellular space] ⇌ Selenate [cytosol]. SELt, no gene assigned.
- 2 H+ [periplasm] + Selenate [periplasm] → 2 H+ [cytosol] + Selenate [cytosol]. Selenate transport via proton symport (periplasm), encoded by k141_367_142. MetaNetX MNXR104328.
- ATP [cytosol] + H2O [cytosol] + Selenite [periplasm] → ADP [cytosol] + H+ [cytosol] + Phosphate [cytosol] + Selenite [cytosol]. Selenite ABC transporter (periplasm), encoded by k141_367_142.
- H+ [periplasm] + Selenite [periplasm] → H+ [cytosol] + Selenite [cytosol]. Selenite transport via proton symport (periplasm), encoded by k141_367_142. MetaNetX MNXR104445.
- ATP [cytosol] + H2O [cytosol] + Sulfate [periplasm] → ADP [cytosol] + H+ [cytosol] + Phosphate [cytosol] + Sulfate [cytosol]. Sulfate transport via ABC system (periplasm) (EC 3.6.3.25), encoded by k141_243_85 or k141_328_106 or k141_367_142 or (k141_205_41 and k141_243_85). Rhea 10192, 10193; MetaNetX MNXR104655.
- ATP [cytosol] + H2O [cytosol] + Thiosulfate [periplasm] → ADP [cytosol] + H+ [cytosol] + Phosphate [cytosol] + Thiosulfate [cytosol]. Thiosulfate transport via ABC system (periplasm) (EC 3.6.3.25), encoded by k141_243_85 or k141_367_142 or (k141_205_41 and k141_243_85). Rhea 29871, 29872; MetaNetX MNXR104964.
- ATP [cytosol] + Cadmium [cytosol] + H2O [cytosol] → ADP [cytosol] + Cadmium [periplasm] + H+ [cytosol] + Phosphate [cytosol]. Cadmium (Cd+2) ABC transporter (periplasm) (EC 3.6.3.3, 3.6.3.46), encoded by k141_243_10 or k141_377_16. Rhea 12132, 12133; MetaNetX MNXR96495.
- Cadmium [periplasm] → Cadmium [cytosol]. Cadmium (+2) transport in via permease (no H+), no gene assigned. Rhea 28707, 28708; MetaNetX MNXR96499.
- Cadmium [cytosol] + H+ [periplasm] → Cadmium [periplasm] + H+ [cytosol]. Cadmium (Cd+2) transport out via proton antiport (periplasm), encoded by k141_205_18. Rhea 28739, 28740; MetaNetX MNXR96497.
- 2 Chloride [cytosol] + H+ [periplasm] → 2 Chloride [periplasm] + H+ [cytosol]. Chloride transport out via proton antiport (2:1) (periplasm), encoded by k141_377_10 or k141_69_19. Rhea 29567, 29568; MetaNetX MNXR96796.
- Chloride [periplasm] → Chloride [cytosol]. Chloride ion transport in via diffusion (periplasm), encoded by k141_377_10.
- ATP [cytosol] + Co2+ [cytosol] + H2O [cytosol] → ADP [cytosol] + Co2+ [periplasm] + H+ [cytosol] + Phosphate [cytosol]. Cobalt (Co+2) ABC transporter (periplasm), encoded by k141_377_16 or (k141_243_126 and k141_248_89). Rhea 32779, 32780; MetaNetX MNXR96819.
- ATP [cytosol] + Co2+ [periplasm] + H2O [cytosol] → ADP [cytosol] + Co2+ [cytosol] + H+ [cytosol] + Phosphate [cytosol]. Cobalt II transport via ABC system periplasm I, encoded by k141_335_10 or k141_367_77 or (k141_243_126 and k141_248_89). Rhea 32779, 32780; MetaNetX MNXR96862.
- Co2+ [cytosol] + H+ [periplasm] → Co2+ [periplasm] + H+ [cytosol]. Cobalt (Co+2) transport out via proton antiport (periplasm), encoded by k141_205_18. MetaNetX MNXR96820.
- H+ [periplasm] + Potassium [periplasm] → H+ [cytosol] + Potassium [cytosol]. Potassium transport in via proton symport (periplasm), encoded by k141_41_13. Rhea 28490, 28491; MetaNetX MNXR100951.
- H+ [periplasm] + Potassium [cytosol] → H+ [cytosol] + Potassium [periplasm]. Potassium transport out via proton antiport (periplasm), encoded by k141_30_1. Rhea 29467, 29468; MetaNetX MNXR100939.
- H+ [periplasm] + Manganese [cytosol] → H+ [cytosol] + Manganese [periplasm]. Manganese (Mn+2) transport out via proton antiport (periplasm), encoded by k141_205_18. MetaNetX MNXR101669.
- ATP [cytosol] + H2O [cytosol] + Manganese [periplasm] → ADP [cytosol] + H+ [cytosol] + Manganese [cytosol] + Phosphate [cytosol]. Manganese Mn2 transport via ABC system periplasm (EC 3.6.3.35), encoded by k141_112_1 or k141_163_3 or (k141_163_2 and k141_163_3). Rhea 17365, 17366; MetaNetX MNXR101680.
- ATP [cytosol] + H2O [cytosol] + Nickel [cytosol] → ADP [cytosol] + H+ [cytosol] + Nickel [periplasm] + Phosphate [cytosol]. Nickle (Ni+2) ABC transporter (periplasm) (EC 3.6.3.24), encoded by k141_377_16. Rhea 15557, 15558; MetaNetX MNXR101955.
- ATP [cytosol] + H2O [cytosol] + Nickel [periplasm] → ADP [cytosol] + H+ [cytosol] + Nickel [cytosol] + Phosphate [cytosol]. Nickel transport via ABC system (uptake, periplasm) (EC 3.6.3.24), encoded by k141_100_65 or k141_205_104 or (k141_100_72 and k141_100_73) or (k141_243_126 and k141_248_89) or (k141_335_11 and k141_389_1) or (k141_100_72 and k141_100_73 and k141_293_44) or (k141_100_72 and k141_293_44 and k141_367_167). Rhea 15557, 15558; MetaNetX MNXR101959.
- H+ [periplasm] + Nickel [cytosol] → H+ [cytosol] + Nickel [periplasm]. Nickle (Ni+2) transport out via proton antiport (periplasm), encoded by k141_205_18. MetaNetX MNXR101956.
- ATP [cytosol] + H2O [cytosol] + Zinc [cytosol] → ADP [cytosol] + H+ [cytosol] + Phosphate [cytosol] + Zinc [periplasm]. Zinc (Zn+2) ABC transporter, efflux (periplasm) (EC 3.6.3.5), encoded by k141_243_10 or k141_377_16. Rhea 20621, 20622; MetaNetX MNXR105277.
- ATP [cytosol] + H2O [cytosol] + Zinc [periplasm] → ADP [cytosol] + H+ [cytosol] + Phosphate [cytosol] + Zinc [cytosol]. Zinc (Zn+2) transport via ABC system (periplasm) (EC 3.6.3.5), encoded by k141_125_9 or k141_163_3 or k141_266_7 or k141_446_14 or (k141_163_2 and k141_163_3). Rhea 29795, 29796; MetaNetX MNXR105281.
- H+ [periplasm] + Zinc [cytosol] → H+ [cytosol] + Zinc [periplasm]. Zinc (Zn+2) transport out via proton antiport (periplasm), encoded by k141_205_18. Rhea 28839, 28840; MetaNetX MNXR105278.

Subsystem: Inorganic Ion Transport and Metabolism